Genome-scale metabolic model for hepatocytes, iHepatocytes2322 (RyanYip-Kat/scCompass): Pantothenate and CoA biosynthesis
Organism: an organism or community that the file does not name
20 reactions.

- ATP + pantetheine -> ADP + phosphopantetheine in the mitochondrion. HMR_4715 (EC 2.7.1.33, 2.7.1.34), no gene assigned.
- mitoApo-[ACP] + phosphopantetheine -> H2O + mitoACP in the mitochondrion. HMR_4499 (EC 3.1.4.14), no gene assigned.
- ATP + phosphopantetheine -> dephospho-CoA + PPi in the mitochondrion. HMR_4734 (EC 2.7.7.3), no gene assigned.
- ATP + dephospho-CoA -> ADP + CoA in the mitochondrion. HMR_4058 (EC 2.7.1.24), no gene assigned.
- (R)-4-phosphopantothenoyl-cysteine + ADP <-> ATP + N-pantothenoylcysteine in the mitochondrion. HMR_4731 (EC 2.7.1.33), no gene assigned.
- (R)-4-phosphopantothenoyl-cysteine -> CO2 + phosphopantetheine in the mitochondrion. HMR_4733 (EC 4.1.1.36), no gene assigned.
- CoA + H2O -> dephospho-CoA + Pi in the compartment l. HMR_7731 (EC 3.1.3.2), no gene assigned.
- ATP + dephospho-CoA -> ADP + CoA in the cytosol. HMR_3871 (EC 2.7.1.24), no gene assigned.
- [ACP] + H2O -> apo-[ACP] + phosphopantetheine in the cytosol. HMR_4498 (EC 3.1.4.14), no gene assigned.
- apo-[ACP] + CoA -> [ACP] + PAP in the cytosol. HMR_4500 (EC 2.7.8.-), no gene assigned.
- ATP + phosphopantetheine <-> dephospho-CoA + PPi in the cytosol. HMR_4727 (EC 2.7.7.3), no gene assigned.
- dephospho-CoA + H2O -> AMP + phosphopantetheine in the cytosol. HMR_4732 (EC 3.6.1.9), no gene assigned.
- H2O + phosphopantetheine -> pantetheine + Pi in the cytosol. HMR_8792, no gene assigned.
- ATP + pantetheine -> ADP + phosphopantetheine in the cytosol. HMR_4714 (EC 2.7.1.33, 2.7.1.34), no gene assigned.
- H2O + pantetheine <-> cysteamine + pantothenate in the cytosol. HMR_4717 (EC 3.5.1.92), no gene assigned.
- ATP + pantothenate -> ADP + D-4-phosphopantothenate in the cytosol. HMR_4718 (EC 2.7.1.33), no gene assigned.
- CTP + cysteine + D-4-phosphopantothenate -> (R)-4-phosphopantothenoyl-cysteine + CMP + PPi in the cytosol. HMR_4723 (EC 6.3.2.5), no gene assigned.
- (R)-4-phosphopantothenoyl-cysteine -> CO2 + phosphopantetheine in the cytosol. HMR_4725 (EC 4.1.1.36), no gene assigned.
- (R)-4-phosphopantothenoyl-cysteine + ADP <-> ATP + N-pantothenoylcysteine in the cytosol. HMR_4730 (EC 2.7.1.33), no gene assigned.
- N-pantothenoylcysteine -> CO2 + pantetheine in the cytosol. HMR_4716 (EC 4.1.1.30), no gene assigned.